One subsystem of AGORA2 Escherichia coli KTE45, a genome-scale metabolic model of Escherichia coli KTE45, version 2.01: 133 reactions and 14 genes.

- 10-methyl-trans-undec-2-enoyl-ACP + H+ + NADH → 10-methyl-undecanoyl-ACP + NAD+ in the cytosol. 10-methyl-trans-undec-2-enoyl-ACPNAD+ oxidoreductase (A-specific) (EC 1.3.1.9), encoded by WGK_RS13255. MetaNetX MNXR27722.
- 10-methyl-undecanoyl-ACP + H+ + Malonyl-[acyl-carrier protein] → 12-methyl-3-oxo-tridecanoyl-ACP + acyl carrier protein + CO2 in the cytosol. 10-methyl-undecanoyl-ACPmalonyl-[acyl-carrier-protein] C-acyltransferase (decarboxylating) (EC 2.3.1.41), encoded by WGK_RS14455 and WGK_RS14435. MetaNetX MNXR47572.
- 12-methyl-3-oxo-tridecanoyl-ACP + H+ + NADPH ⇌ 12-methyl-3-hydroxy-tridecanoyl-ACP + NADP+ in the cytosol. 12-methyl-3-oxo-tridecanoyl-ACPNADP+ oxidoreductase (EC 1.1.1.100), encoded by WGK_RS14445 or WGK_RS20765 or WGK_RS10175. MetaNetX MNXR27700.
- acyl carrier protein + CO2 + H2O + Myristoyl-ACP (n-C14:0ACP) + 2 NADP+ → Dodecanoyl-ACP (n-C12:0ACP) + 3 H+ + Malonyl-[acyl-carrier protein] + 2 NADPH in the cytosol. Fatty-acyl-ACP synthase (n-C14:0ACP), reversed, no gene assigned. MetaNetX MNXR55397.
- Dodecanoyl-ACP (n-C12:0ACP) + H+ + Malonyl-[acyl-carrier protein] → 3-Oxotetradecanoyl-[acyl-carrier protein] + acyl carrier protein + CO2 in the cytosol. 3-oxoacyl-[acyl-carrier-protein] synthase (n-C14:0) (EC 2.3.1.41), encoded by (WGK_RS14435 and WGK_RS14455) or WGK_RS08490. MetaNetX MNXR81382.
- 3-Oxotetradecanoyl-[acyl-carrier protein] + H+ + NADPH ⇌ (R)-3-Hydroxytetradecanoyl-[acyl-carrier protein] + NADP+ in the cytosol. 3-oxoacyl-[acyl-carrier-protein] reductase (n-C14:0) (EC 1.1.1.100), encoded by WGK_RS14445 or WGK_RS20765 or WGK_RS10175. MetaNetX MNXR68185.
- (R)-3-Hydroxytetradecanoyl-[acyl-carrier protein] → H2O + trans-Tetradec-2-enoyl-[acyl-carrier protein] in the cytosol. 3-hydroxyacyl-[acyl-carrier-protein] dehydratase (n-C14:0) (EC 4.2.1.59), no gene assigned. MetaNetX MNXR68170.
- H+ + NADH + trans-Tetradec-2-enoyl-[acyl-carrier protein] → Myristoyl-ACP (n-C14:0ACP) + NAD+ in the cytosol. enoyl-[acyl-carrier-protein] reductase (NADH) (n-C14:0) (EC 1.3.1.9), encoded by WGK_RS13255. MetaNetX MNXR68773.
- H+ + Malonyl-[acyl-carrier protein] + Myristoyl-ACP (n-C14:0ACP) → 3-Oxohexadecanoyl-[acyl-carrier protein] + acyl carrier protein + CO2 in the cytosol. 3-oxoacyl-[acyl-carrier-protein] synthase (n-C16:0) (EC 2.3.1.41), encoded by (WGK_RS14455 and WGK_RS14435) or WGK_RS08490. MetaNetX MNXR81383.
- 3-Oxohexadecanoyl-[acyl-carrier protein] + H+ + NADPH ⇌ R-3-hydroxypalmitoyl-[acyl-carrier protein] + NADP+ in the cytosol. 3-oxoacyl-[acyl-carrier-protein] reductase (n-C16:0) (EC 1.1.1.100), encoded by WGK_RS10175 or WGK_RS14445 or WGK_RS20765. MetaNetX MNXR68186.
- R-3-hydroxypalmitoyl-[acyl-carrier protein] → H2O + trans-Hexadec-2-enoyl-[acyl-carrier protein] in the cytosol. 3-hydroxyacyl-[acyl-carrier-protein] dehydratase (n-C16:0) (EC 4.2.1.59), no gene assigned. MetaNetX MNXR68172.
- H+ + NADH + trans-Hexadec-2-enoyl-[acyl-carrier protein] → NAD+ + Palmitoyl-ACP (n-C16:0ACP) in the cytosol. enoyl-[acyl-carrier-protein] reductase (NADH) (n-C16:0) (EC 1.3.1.9), encoded by WGK_RS13255. MetaNetX MNXR74372.
- H+ + Malonyl-[acyl-carrier protein] + Palmitoyl-ACP (n-C16:0ACP) → 3-Oxooctadecanoyl-[acyl-carrier protein] + acyl carrier protein + CO2 in the cytosol. 3-oxoacyl-[acyl-carrier-protein] synthase (n-C18:0) (EC 2.3.1.41), encoded by WGK_RS14455 and WGK_RS14435. MetaNetX MNXR79893.
- 3-Oxooctadecanoyl-[acyl-carrier protein] + H+ + NADPH ⇌ (R)-3-Hydroxyoctadecanoyl-[acyl-carrier protein] + NADP+ in the cytosol. 3-oxoacyl-[acyl-carrier-protein] reductase (n-C18:0) (EC 1.1.1.100), encoded by WGK_RS10175 or WGK_RS14445 or WGK_RS20765. MetaNetX MNXR27735.
- (R)-3-Hydroxyoctadecanoyl-[acyl-carrier protein] → H2O + trans-octadec-2-enoyl-[acyl-carrier protein] in the cytosol. 3-hydroxyacyl-[acyl-carrier-protein] dehydratase (n-C18:0) (EC 4.2.1.59), no gene assigned. MetaNetX MNXR27736.
- H+ + NADH + trans-octadec-2-enoyl-[acyl-carrier protein] → NAD+ + Octadecanoyl-ACP (n-C18:0ACP) in the cytosol. enoyl-[acyl-carrier-protein] reductase (NADH) (n-C18:0) (EC 1.3.1.9), encoded by WGK_RS13255. MetaNetX MNXR27738.
- H+ + Malonyl-[acyl-carrier protein] + Octanoyl-ACP (n-C8:0ACP) → 3-Oxodecanoyl-[acyl-carrier protein] + acyl carrier protein + CO2 in the cytosol. 3-oxoacyl-[acyl-carrier-protein] synthase (n-C10:0) (EC 2.3.1.41), encoded by (WGK_RS14455 and WGK_RS14435) or WGK_RS08490. MetaNetX MNXR81380.
- 3-Oxodecanoyl-[acyl-carrier protein] + H+ + NADPH ⇌ (R)-3-Hydroxydecanoyl-[acyl-carrier protein] + NADP+ in the cytosol. 3-oxoacyl-[acyl-carrier-protein] reductase (n-C10:0) (EC 1.1.1.100), encoded by WGK_RS14445 or WGK_RS20765 or WGK_RS10175. MetaNetX MNXR68183.
- (R)-3-Hydroxydecanoyl-[acyl-carrier protein] → H2O + trans-Dec-2-enoyl-[acyl-carrier protein] in the cytosol. 3-hydroxyacyl-[acyl-carrier-protein] dehydratase (n-C10:0) (EC 4.2.1.59), no gene assigned. MetaNetX MNXR68167.
- H+ + NADH + trans-Dec-2-enoyl-[acyl-carrier protein] → Decanoyl-ACP (n-C10:0ACP) + NAD+ in the cytosol. enoyl-[acyl-carrier-protein] reductase (NADH) (n-C10:0) (EC 1.3.1.9), encoded by WGK_RS13255. MetaNetX MNXR68768.
- Decanoyl-ACP (n-C10:0ACP) + H+ + Malonyl-[acyl-carrier protein] → 3-Oxododecanoyl-[acyl-carrier protein] + acyl carrier protein + CO2 in the cytosol. 3-oxoacyl-[acyl-carrier-protein] synthase (n-C12:0) (EC 2.3.1.41), encoded by (WGK_RS14435 and WGK_RS14455) or WGK_RS08490. MetaNetX MNXR81381.
- 3-Oxododecanoyl-[acyl-carrier protein] + H+ + NADPH ⇌ (R)-3-Hydroxydodecanoyl-[acyl-carrier protein] + NADP+ in the cytosol. 3-oxoacyl-[acyl-carrier-protein] reductase (n-C12:0) (EC 1.1.1.100), encoded by WGK_RS20765 or WGK_RS14445 or WGK_RS10175. MetaNetX MNXR68184.
- (R)-3-Hydroxydodecanoyl-[acyl-carrier protein] → H2O + trans-Dodec-2-enoyl-[acyl-carrier protein] in the cytosol. 3-hydroxyacyl-[acyl-carrier-protein] dehydratase (n-C12:0) (EC 4.2.1.59), no gene assigned. MetaNetX MNXR68168.
- H+ + NADH + trans-Dodec-2-enoyl-[acyl-carrier protein] → Dodecanoyl-ACP (n-C12:0ACP) + NAD+ in the cytosol. enoyl-[acyl-carrier-protein] reductase (NADH) (n-C12:0) (EC 1.3.1.9), encoded by WGK_RS13255. MetaNetX MNXR68770.
- 10-methyl-dodecanoyl-ACP + H+ + Malonyl-[acyl-carrier protein] → 12-methyl-3-oxo-tetra-decanoyl-ACP + acyl carrier protein + CO2 in the cytosol. 10-methyl-dodecanoyl-ACPmalonyl-[acyl-carrier-protein] C-acyltransferase (decarboxylating) (EC 2.3.1.41), encoded by WGK_RS14435 and WGK_RS14455. MetaNetX MNXR47558.
- 12-methyl-3-oxo-tetra-decanoyl-ACP + H+ + NADPH ⇌ 12-methyl-3-hydroxy-tetra-decanoyl-ACP + NADP+ in the cytosol. 12-methyl-3-oxo-tetra-decanoyl-ACPNADP+ oxidoreductase (EC 1.1.1.100), encoded by WGK_RS20765 or WGK_RS14445 or WGK_RS10175. MetaNetX MNXR27650.
- 12-methyl-3-hydroxy-tetra-decanoyl-ACP → 12-methyl-trans-tetra-dec-2-enoyl-ACP + H2O in the cytosol. 12-methyl-3-hydroxy-tetra-decanoyl-ACP hydro-lyase (EC 4.2.1.59), no gene assigned. MetaNetX MNXR27651.
- 12-methyl-trans-tetra-dec-2-enoyl-ACP + H+ + NADH → 12-methyl-tetra-decanoyl-ACP + NAD+ in the cytosol. 12-methyl-trans-tetra-dec-2-enoyl-ACPNAD+ oxidoreductase (A-specific) (EC 1.3.1.9), encoded by WGK_RS13255. MetaNetX MNXR27711.
- 12-methyl-tetra-decanoyl-ACP + H+ + Malonyl-[acyl-carrier protein] → 14-methyl-3-oxo-hexa-decanoyl-ACP + acyl carrier protein + CO2 in the cytosol. 12-methyl-tetra-decanoyl-ACPmalonyl-[acyl-carrier-protein] C-acyltransferase (decarboxylating) (EC 2.3.1.41), encoded by WGK_RS14435 and WGK_RS14455. MetaNetX MNXR47559.
- 14-methyl-3-oxo-hexa-decanoyl-ACP + H+ + NADPH ⇌ 14-methyl-3-hydroxy-hexa-decanoyl-ACP + NADP+ in the cytosol. 14-methyl-3-oxo-hexa-decanoyl-ACPNADP+ oxidoreductase (EC 1.1.1.100), encoded by WGK_RS14445 or WGK_RS20765 or WGK_RS10175. MetaNetX MNXR27654.
- 14-methyl-3-hydroxy-hexa-decanoyl-ACP → 14-methyl-trans-hexa-dec-2-enoyl-ACP + H2O in the cytosol. 14-methyl-3-hydroxy-hexa-decanoyl-ACP hydro-lyase (EC 4.2.1.59), no gene assigned. MetaNetX MNXR27655.
- 14-methyl-trans-hexa-dec-2-enoyl-ACP + H+ + NADH → 14-methyl-hexa-decanoyl-ACP + NAD+ in the cytosol. 14-methyl-trans-hexa-dec-2-enoyl-ACPNAD+ oxidoreductase (A-specific) (EC 1.3.1.9), encoded by WGK_RS13255. MetaNetX MNXR27712.
- 11-methyl-dodecanoyl-ACP + H+ + Malonyl-[acyl-carrier protein] → 13-methyl-3-oxo-tetra-decanoyl-ACP + acyl carrier protein + CO2 in the cytosol. 11-methyl-dodecanoyl-ACPmalonyl-[acyl-carrier-protein] C-acyltransferase (decarboxylating) (EC 2.3.1.41), encoded by WGK_RS14455 and WGK_RS14435. MetaNetX MNXR47565.
- 13-methyl-3-oxo-tetra-decanoyl-ACP + H+ + NADPH ⇌ 13-methyl-3-hydroxy-tetra-decanoyl-ACP + NADP+ in the cytosol. 13-methyl-3-oxo-tetra-decanoyl-ACPNADP+ oxidoreductase (EC 1.1.1.100), encoded by WGK_RS10175 or WGK_RS20765 or WGK_RS14445. MetaNetX MNXR27675.
- 13-methyl-3-hydroxy-tetra-decanoyl-ACP → 13-methyl-trans-tetra-dec-2-enoyl-ACP + H2O in the cytosol. 13-methyl-3-hydroxy-tetra-decanoyl-ACP hydro-lyase (EC 4.2.1.59), no gene assigned. MetaNetX MNXR27676.
- 13-methyl-trans-tetra-dec-2-enoyl-ACP + H+ + NADH → 13-methyl-tetra-decanoyl-ACP + NAD+ in the cytosol. 13-methyl-trans-tetra-dec-2-enoyl-ACPNAD+ oxidoreductase (A-specific) (EC 1.3.1.9), encoded by WGK_RS13255. MetaNetX MNXR27717.
- 13-methyl-tetra-decanoyl-ACP + H+ + Malonyl-[acyl-carrier protein] → 15-methyl-3-oxo-hexa-decanoyl-ACP + acyl carrier protein + CO2 in the cytosol. 13-methyl-tetra-decanoyl-ACPmalonyl-[acyl-carrier-protein] C-acyltransferase (decarboxylating) (EC 2.3.1.41), encoded by WGK_RS14435 and WGK_RS14455. MetaNetX MNXR47566.
- 15-methyl-3-oxo-hexa-decanoyl-ACP + H+ + NADPH ⇌ 15-methyl-3-hydroxy-hexa-decanoyl-ACP + NADP+ in the cytosol. 15-methyl-3-oxo-hexa-decanoyl-ACPNADP+ oxidoreductase (EC 1.1.1.100), encoded by WGK_RS10175 or WGK_RS14445 or WGK_RS20765. MetaNetX MNXR27679.
- 15-methyl-3-hydroxy-hexa-decanoyl-ACP → 15-methyl-trans-hexa-dec-2-enoyl-ACP + H2O in the cytosol. 15-methyl-3-hydroxy-hexa-decanoyl-ACP hydro-lyase (EC 4.2.1.59), no gene assigned. MetaNetX MNXR27680.
- 15-methyl-trans-hexa-dec-2-enoyl-ACP + H+ + NADH → 15-methyl-hexa-decanoyl-ACP + NAD+ in the cytosol. 15-methyl-trans-hexa-dec-2-enoyl-ACPNAD+ oxidoreductase (A-specific) (EC 1.3.1.9), encoded by WGK_RS13255. MetaNetX MNXR27718.
- 12-methyl-tridecanoyl-ACP + H+ + Malonyl-[acyl-carrier protein] → 14-methyl-3-oxo-pentadecanoyl-ACP + acyl carrier protein + CO2 in the cytosol. 12-methyl-tridecanoyl-ACPmalonyl-[acyl-carrier-protein] C-acyltransferase (decarboxylating) (EC 2.3.1.41), encoded by WGK_RS14455 and WGK_RS14435. MetaNetX MNXR47573.
- 14-methyl-3-oxo-pentadecanoyl-ACP + H+ + NADPH ⇌ 14-methyl-3-hydroxy-pentadecanoyl-ACP + NADP+ in the cytosol. 14-methyl-3-oxo-pentadecanoyl-ACPNADP+ oxidoreductase (EC 1.1.1.100), encoded by WGK_RS10175 or WGK_RS14445 or WGK_RS20765. MetaNetX MNXR27704.
- 2-methylpropionyl-ACP,isobutyryl-ACP + H+ + Malonyl-[acyl-carrier protein] → 4-methyl-3-oxo-pentanoyl-ACP + acyl carrier protein + CO2 in the cytosol. 2-methylpropionyl-ACPmalonyl-[acyl-carrier-protein] C-acyltransferase (decarboxylating) (EC 2.3.1.41), encoded by WGK_RS14455 and WGK_RS14435. MetaNetX MNXR47568.
- 4-methyl-3-oxo-pentanoyl-ACP + H+ + NADPH ⇌ 4-methyl-3-hydroxy-pentanoyl-ACP + NADP+ in the cytosol. 4-methyl-3-oxo-pentanoyl-ACPNADP+ oxidoreductase (EC 1.1.1.100), encoded by WGK_RS20765 or WGK_RS14445 or WGK_RS10175. MetaNetX MNXR27684.
- 3-methylbutanoyl-ACP,isovaleryl-ACP + H+ + Malonyl-[acyl-carrier protein] → 5-methyl-3-oxo-hexanoyl-ACP + acyl carrier protein + CO2 in the cytosol. 3-methylbutanoyl-ACPmalonyl-[acyl-carrier-protein] C-acyltransferase (decarboxylating) (EC 2.3.1.41), encoded by WGK_RS14435 and WGK_RS14455. MetaNetX MNXR47561.
- 5-methyl-3-oxo-hexanoyl-ACP + H+ + NADPH ⇌ 5-methyl-3-hydroxy-hexanoyl-ACP + NADP+ in the cytosol. 5-methyl-3-oxo-hexanoyl-ACPNADP+ oxidoreductase (EC 1.1.1.100), encoded by WGK_RS14445 or WGK_RS20765 or WGK_RS10175. MetaNetX MNXR27659.
- 5-methyl-3-hydroxy-hexanoyl-ACP → 5-methyl-trans-hex-2-enoyl-ACP + H2O in the cytosol. 5-methyl-3-hydroxy-hexanoyl-ACP hydro-lyase (EC 4.2.1.59), no gene assigned. MetaNetX MNXR27660.
- 5-methyl-trans-hex-2-enoyl-ACP + H+ + NADH → 5-methyl-hexanoyl-ACP + NAD+ in the cytosol. 5-methyl-trans-hex-2-enoyl-ACPNAD+ oxidoreductase (A-specific) (EC 1.3.1.9), encoded by WGK_RS13255. MetaNetX MNXR27713.
- 5-methyl-hexanoyl-ACP + H+ + Malonyl-[acyl-carrier protein] → 7-methyl-3-oxo-octanoyl-ACP + acyl carrier protein + CO2 in the cytosol. 5-methyl-hexanoyl-ACPmalonyl-[acyl-carrier-protein] C-acyltransferase (decarboxylating) (EC 2.3.1.41), encoded by WGK_RS14435 and WGK_RS14455. MetaNetX MNXR47562.
- 7-methyl-3-oxo-octanoyl-ACP + H+ + NADPH ⇌ 7-methyl-3-hydroxy-octanoyl-ACP + NADP+ in the cytosol. 7-methyl-3-oxo-octanoyl-ACPNADP+ oxidoreductase (EC 1.1.1.100), encoded by WGK_RS20765 or WGK_RS14445 or WGK_RS10175. MetaNetX MNXR27663.
- 7-methyl-3-hydroxy-octanoyl-ACP → 7-methyl-trans-oct-2-enoyl-ACP + H2O in the cytosol. 7-methyl-3-hydroxy-octanoyl-ACP hydro-lyase (EC 4.2.1.59), no gene assigned. MetaNetX MNXR27664.
- 7-methyl-trans-oct-2-enoyl-ACP + H+ + NADH → 7-methyl-octanoyl-ACP + NAD+ in the cytosol. 7-methyl-trans-oct-2-enoyl-ACPNAD+ oxidoreductase (A-specific) (EC 1.3.1.9), encoded by WGK_RS13255. MetaNetX MNXR27714.
- 7-methyl-octanoyl-ACP + H+ + Malonyl-[acyl-carrier protein] → 9-methyl-3-oxo-decanoyl-ACP + acyl carrier protein + CO2 in the cytosol. 7-methyl-octanoyl-ACPmalonyl-[acyl-carrier-protein] C-acyltransferase (decarboxylating) (EC 2.3.1.41), encoded by WGK_RS14455 and WGK_RS14435. MetaNetX MNXR47563.
- 9-methyl-3-oxo-decanoyl-ACP + H+ + NADPH ⇌ 9-methyl-3-hydroxy-decanoyl-ACP + NADP+ in the cytosol. 9-methyl-3-oxo-decanoyl-ACPNADP+ oxidoreductase (EC 1.1.1.100), encoded by WGK_RS20765 or WGK_RS14445 or WGK_RS10175. MetaNetX MNXR27667.
- 9-methyl-3-hydroxy-decanoyl-ACP → 9-methyl-trans-dec-2-enoyl-ACP + H2O in the cytosol. 9-methyl-3-hydroxy-decanoyl-ACP hydro-lyase (EC 4.2.1.59), no gene assigned. MetaNetX MNXR27668.
- 9-methyl-trans-dec-2-enoyl-ACP + H+ + NADH → 9-methyl-decanoyl-ACP + NAD+ in the cytosol. 9-methyl-trans-dec-2-enoyl-ACPNAD+ oxidoreductase (A-specific) (EC 1.3.1.9), encoded by WGK_RS13255. MetaNetX MNXR27715.
- 9-methyl-decanoyl-ACP + H+ + Malonyl-[acyl-carrier protein] → 11-methyl-3-oxo-dodecanoyl-ACP + acyl carrier protein + CO2 in the cytosol. 9-methyl-decanoyl-ACPmalonyl-[acyl-carrier-protein] C-acyltransferase (decarboxylating) (EC 2.3.1.41), encoded by WGK_RS14435 and WGK_RS14455. MetaNetX MNXR47564.
- 11-methyl-3-oxo-dodecanoyl-ACP + H+ + NADPH ⇌ 11-methyl-3-hydroxy-dodecanoyl-ACP + NADP+ in the cytosol. 11-methyl-3-oxo-dodecanoyl-ACPNADP+ oxidoreductase (EC 1.1.1.100), encoded by WGK_RS10175 or WGK_RS14445 or WGK_RS20765. MetaNetX MNXR27671.
- 11-methyl-3-hydroxy-dodecanoyl-ACP → 11-methyl-trans-dodec-2-enoyl-ACP + H2O in the cytosol. 11-methyl-3-hydroxy-dodecanoyl-ACP hydro-lyase (EC 4.2.1.59), no gene assigned. MetaNetX MNXR27672.
- 11-methyl-trans-dodec-2-enoyl-ACP + H+ + NADH → 11-methyl-dodecanoyl-ACP + NAD+ in the cytosol. 11-methyl-trans-dodec-2-enoyl-ACPNAD+ oxidoreductase (A-specific) (EC 1.3.1.9), encoded by WGK_RS13255. MetaNetX MNXR27716.
- 2-methylbutanoyl-ACP,2-methylbutyryl-ACP + H+ + Malonyl-[acyl-carrier protein] → 4-methyl-3-oxo-hexanoyl-ACP + acyl carrier protein + CO2 in the cytosol. 4-methyl-3-oxo-hexanoyl-ACPmalonyl-[acyl-carrier-protein] C-acyltransferase (decarboxylating) (EC 2.3.1.41), encoded by WGK_RS14435 and WGK_RS14455. MetaNetX MNXR47554.
- 4-methyl-3-oxo-hexanoyl-ACP + H+ + NADPH ⇌ 4-methyl-3-hydroxy-hexanoyl-ACP + NADP+ in the cytosol. 4-methyl-3-oxo-hexanoyl-ACPNADP+ oxidoreductase (EC 1.1.1.100), encoded by WGK_RS10175 or WGK_RS20765 or WGK_RS14445. MetaNetX MNXR27634.
- 4-methyl-3-hydroxy-hexanoyl-ACP → 4-methyl-trans-hex-2-enoyl-ACP + H2O in the cytosol. 4-methyl-3-hydroxy-hexanoyl-ACP hydro-lyase (EC 4.2.1.59), no gene assigned. MetaNetX MNXR27635.
- 4-methyl-trans-hex-2-enoyl-ACP + H+ + NADH → 4-methyl-hexanoyl-ACP + NAD+ in the cytosol. 4-methyl-trans-hex-2-enoyl-ACPNAD+ oxidoreductase (A-specific) (EC 1.3.1.9), encoded by WGK_RS13255. MetaNetX MNXR27707.
- 4-methyl-hexanoyl-ACP + H+ + Malonyl-[acyl-carrier protein] → 6-methyl-3-oxo-octanoyl-ACP + acyl carrier protein + CO2 in the cytosol. 4-methyl-hexanoyl-ACPmalonyl-[acyl-carrier-protein] C-acyltransferase (decarboxylating) (EC 2.3.1.41), encoded by WGK_RS14435 and WGK_RS14455. MetaNetX MNXR47555.
- 6-methyl-3-oxo-octanoyl-ACP + H+ + NADPH ⇌ 6-methyl-3-hydroxy-octanoyl-ACP + NADP+ in the cytosol. 6-methyl-3-oxo-octanoyl-ACPNADP+ oxidoreductase (EC 1.1.1.100), encoded by WGK_RS10175 or WGK_RS20765 or WGK_RS14445. MetaNetX MNXR27638.
- 6-methyl-3-hydroxy-octanoyl-ACP → 6-methyl-trans-oct-2-enoyl-ACP + H2O in the cytosol. 6-methyl-3-hydroxy-octanoyl-ACP hydro-lyase (EC 4.2.1.59), no gene assigned. MetaNetX MNXR27639.
- 6-methyl-trans-oct-2-enoyl-ACP + H+ + NADH → 6-methyl-octanoyl-ACP + NAD+ in the cytosol. 6-methyl-trans-oct-2-enoyl-ACPNAD+ oxidoreductase (A-specific) (EC 1.3.1.9), encoded by WGK_RS13255. MetaNetX MNXR27708.
- 6-methyl-octanoyl-ACP + H+ + Malonyl-[acyl-carrier protein] → 8-methyl-3-oxo-decanoyl-ACP + acyl carrier protein + CO2 in the cytosol. 6-methyl-octanoyl-ACPmalonyl-[acyl-carrier-protein] C-acyltransferase (decarboxylating) (EC 2.3.1.41), encoded by WGK_RS14435 and WGK_RS14455. MetaNetX MNXR47556.
- 8-methyl-3-oxo-decanoyl-ACP + H+ + NADPH ⇌ 8-methyl-3-hydroxy-decanoyl-ACP + NADP+ in the cytosol. 8-methyl-3-oxo-decanoyl-ACPNADP+ oxidoreductase (EC 1.1.1.100), encoded by WGK_RS14445 or WGK_RS20765 or WGK_RS10175. MetaNetX MNXR27642.
- 8-methyl-3-hydroxy-decanoyl-ACP → 8-methyl-trans-dec-2-enoyl-ACP + H2O in the cytosol. 8-methyl-3-hydroxy-decanoyl-ACP hydro-lyase (EC 4.2.1.59), no gene assigned. MetaNetX MNXR27643.
- 8-methyl-trans-dec-2-enoyl-ACP + H+ + NADH → 8-methyl-decanoyl-ACP + NAD+ in the cytosol. 8-methyl-trans-dec-2-enoyl-ACPNAD+ oxidoreductase (A-specific) (EC 1.3.1.9), encoded by WGK_RS13255. MetaNetX MNXR27709.
- 8-methyl-decanoyl-ACP + H+ + Malonyl-[acyl-carrier protein] → 10-methyl-3-oxo-dodecanoyl-ACP + acyl carrier protein + CO2 in the cytosol. 8-methyl-decanoyl-ACPmalonyl-[acyl-carrier-protein] C-acyltransferase (decarboxylating) (EC 2.3.1.41), encoded by WGK_RS14455 and WGK_RS14435. MetaNetX MNXR47557.
- 10-methyl-3-oxo-dodecanoyl-ACP + H+ + NADPH ⇌ 10-methyl-3-hydroxy-dodecanoyl-ACP + NADP+ in the cytosol. 10-methyl-3-oxo-dodecanoyl-ACPNADP+ oxidoreductase (EC 1.1.1.100), encoded by WGK_RS14445 or WGK_RS20765 or WGK_RS10175. MetaNetX MNXR27646.
- 10-methyl-3-hydroxy-dodecanoyl-ACP → 10-methyl-trans-dodec-2-enoyl-ACP + H2O in the cytosol. 10-methyl-3-hydroxy-dodecanoyl-ACP hydro-lyase (EC 4.2.1.59), no gene assigned. MetaNetX MNXR27647.
- 10-methyl-trans-dodec-2-enoyl-ACP + H+ + NADH → 10-methyl-dodecanoyl-ACP + NAD+ in the cytosol. 10-methyl-trans-dodec-2-enoyl-ACPNAD+ oxidoreductase (A-specific) (EC 1.3.1.9), encoded by WGK_RS13255. MetaNetX MNXR27710.
- 4-methyl-pentanoyl-ACP + H+ + Malonyl-[acyl-carrier protein] → 6-methyl-3-oxo-heptanoyl-ACP + acyl carrier protein + CO2 in the cytosol. 4-methyl-pentanoyl-ACPmalonyl-[acyl-carrier-protein] C-acyltransferase (decarboxylating) (EC 2.3.1.41), encoded by WGK_RS14435 and WGK_RS14455. MetaNetX MNXR47569.
- 6-methyl-3-oxo-heptanoyl-ACP + H+ + NADPH ⇌ 6-methyl-3-hydroxy-heptanoyl-ACP + NADP+ in the cytosol. 6-methyl-3-oxo-heptanoyl-ACPNADP+ oxidoreductase (EC 1.1.1.100), encoded by WGK_RS14445 or WGK_RS20765 or WGK_RS10175. MetaNetX MNXR27688.
- Butyryl-ACP (n-C4:0ACP) + H+ + Malonyl-[acyl-carrier protein] → 3-Oxohexanoyl-[acyl-carrier protein] + acyl carrier protein + CO2 in the cytosol. 3-oxoacyl-[acyl-carrier-protein] synthase (n-C6:0) (EC 2.3.1.41), encoded by (WGK_RS14435 and WGK_RS14455) or WGK_RS08490. MetaNetX MNXR81385.
- 3-Oxohexanoyl-[acyl-carrier protein] + H+ + NADPH ⇌ (R)-3-Hydroxyhexanoyl-[acyl-carrier protein] + NADP+ in the cytosol. 3-oxoacyl-[acyl-carrier-protein] reductase (n-C6:0) (EC 1.1.1.100), encoded by WGK_RS10175 or WGK_RS14445 or WGK_RS20765. MetaNetX MNXR68190.
- (R)-3-Hydroxyhexanoyl-[acyl-carrier protein] → H2O + trans-Hex-2-enoyl-[acyl-carrier protein] in the cytosol. 3-hydroxyacyl-[acyl-carrier-protein] dehydratase (n-C6:0) (EC 4.2.1.59), no gene assigned. MetaNetX MNXR68177.
- H+ + NADH + trans-Hex-2-enoyl-[acyl-carrier protein] → Hexanoyl-ACP (n-C6:0ACP) + NAD+ in the cytosol. enoyl-[acyl-carrier-protein] reductase (NADH) (n-C6:0) (EC 1.3.1.9), encoded by WGK_RS13255. MetaNetX MNXR68780.
- H+ + Hexanoyl-ACP (n-C6:0ACP) + Malonyl-[acyl-carrier protein] → 3-Oxooctanoyl-[acyl-carrier protein] + acyl carrier protein + CO2 in the cytosol. 3-oxoacyl-[acyl-carrier-protein] synthase (n-C8:0) (EC 2.3.1.41), encoded by (WGK_RS14435 and WGK_RS14455) or WGK_RS08490. MetaNetX MNXR81386.
- 3-Oxooctanoyl-[acyl-carrier protein] + H+ + NADPH ⇌ (R)-3-Hydroxyoctanoyl-[acyl-carrier protein] + NADP+ in the cytosol. 3-oxoacyl-[acyl-carrier-protein] reductase (n-C8:0) (EC 1.1.1.100), encoded by WGK_RS20765 or WGK_RS14445 or WGK_RS10175. MetaNetX MNXR68191.
- (R)-3-Hydroxyoctanoyl-[acyl-carrier protein] → H2O + trans-Oct-2-enoyl-[acyl-carrier protein] in the cytosol. 3-hydroxyacyl-[acyl-carrier-protein] dehydratase (n-C8:0) (EC 4.2.1.59), no gene assigned. MetaNetX MNXR68178.
- H+ + NADH + trans-Oct-2-enoyl-[acyl-carrier protein] → NAD+ + Octanoyl-ACP (n-C8:0ACP) in the cytosol. enoyl-[acyl-carrier-protein] reductase (NADH) (n-C8:0) (EC 1.3.1.9), encoded by WGK_RS13255. MetaNetX MNXR68782.
- 6-methyl-heptanoyl-ACP + H+ + Malonyl-[acyl-carrier protein] → 8-methyl-3-oxo-nonanoyl-ACP + acyl carrier protein + CO2 in the cytosol. 6-methyl-heptanoyl-ACPmalonyl-[acyl-carrier-protein] C-acyltransferase (decarboxylating) (EC 2.3.1.41), encoded by WGK_RS14455 and WGK_RS14435. MetaNetX MNXR47570.
- 8-methyl-3-oxo-nonanoyl-ACP + H+ + NADPH ⇌ 8-methyl-3-hydroxy-nonanoyl-ACP + NADP+ in the cytosol. 8-methyl-3-oxo-nonanoyl-ACPNADP+ oxidoreductase (EC 1.1.1.100), encoded by WGK_RS20765 or WGK_RS14445 or WGK_RS10175. MetaNetX MNXR27692.
- 8-methyl-nonanoyl-ACP + H+ + Malonyl-[acyl-carrier protein] → 10-methyl-3-oxo-undecanoyl-ACP + acyl carrier protein + CO2 in the cytosol. 8-methyl-nonanoyl-ACPmalonyl-[acyl-carrier-protein] C-acyltransferase (decarboxylating) (EC 2.3.1.41), encoded by WGK_RS14435 and WGK_RS14455. MetaNetX MNXR47571.
- 10-methyl-3-oxo-undecanoyl-ACP + H+ + NADPH ⇌ 10-methyl-3-hydroxy-undecanoyl-ACP + NADP+ in the cytosol. 10-methyl-3-oxo-undecanoyl-ACPNADP+ oxidoreductase (EC 1.1.1.100), encoded by WGK_RS10175 or WGK_RS20765 or WGK_RS14445. MetaNetX MNXR27696.
- Acetyl-ACP + H+ + Malonyl-[acyl-carrier protein] → acyl carrier protein + Acetoacetyl-ACP + CO2 in the cytosol. beta-ketoacyl-ACP synthase (EC 2.3.1.41), encoded by (WGK_RS14455 and WGK_RS14435) or WGK_RS08490. MetaNetX MNXR83172.
- Acetoacetyl-ACP + H+ + NADPH ⇌ (3R)-3-Hydroxyacyl-[acyl-carrier protein] + NADP+ in the cytosol. 3-oxoacyl-[acyl-carrier-protein] reductase (n-C4:0) (EC 1.1.1.100), encoded by WGK_RS20765 or WGK_RS14445 or WGK_RS10175. MetaNetX MNXR74285.
- (3R)-3-Hydroxyacyl-[acyl-carrier protein] → But-2-enoyl-[acyl-carrier protein] + H2O in the cytosol. 3-hydroxyacyl-[acyl-carrier-protein] dehydratase (n-C4:0) (EC 4.2.1.59), no gene assigned. MetaNetX MNXR71008.
- But-2-enoyl-[acyl-carrier protein] + H+ + NADH → Butyryl-ACP (n-C4:0ACP) + NAD+ in the cytosol. enoyl-[acyl-carrier-protein] reductase (NADH) (n-C4:0) (EC 1.3.1.9), encoded by WGK_RS13255.
- 12-methyl-trans-tridec-2-enoyl-ACP + H+ + NADH → 12-methyl-tridecanoyl-ACP + NAD+ in the cytosol. 12-methyl-trans-tridec-2-enoyl-ACPNAD+ oxidoreductase (A-specific) (EC 1.3.1.9), encoded by WGK_RS13255. MetaNetX MNXR27723.
- 14-methyl-trans-pentadec-2-enoyl-ACP + H+ + NADH → 14-methyl-pentadecanoyl-ACP + NAD+ in the cytosol. 14-methyl-trans-pentadec-2-enoyl-ACPNAD+ oxidoreductase (A-specific) (EC 1.3.1.9), encoded by WGK_RS13255. MetaNetX MNXR27724.
- 4-methyl-trans-pent-2-enoyl-ACP + H+ + NADH → 4-methyl-pentanoyl-ACP + NAD+ in the cytosol. 4-methyl-trans-pent-2-enoyl-ACPNAD+ oxidoreductase (A-specific) (EC 1.3.1.9), encoded by WGK_RS13255. MetaNetX MNXR27719.
- 6-methyl-trans-hept-2-enoyl-ACP + H+ + NADH → 6-methyl-heptanoyl-ACP + NAD+ in the cytosol. 6-methyl-trans-hept-2-enoyl-ACPNAD+ oxidoreductase (A-specific) (EC 1.3.1.9), encoded by WGK_RS13255. MetaNetX MNXR27720.
- 8-methyl-trans-non-2-enoyl-ACP + H+ + NADH → 8-methyl-nonanoyl-ACP + NAD+ in the cytosol. 8-methyl-trans-non-2-enoyl-ACPNAD+ oxidoreductase (A-specific) (EC 1.3.1.9), encoded by WGK_RS13255. MetaNetX MNXR27721.
- 2-Methylprop-2-enoyl-CoA + H2O → (S)-3-Hydroxyisobutyryl-CoA in the cytosol. 3-hydroxyacyl-CoA dehydratase (3-hydroxyisobutyryl-CoA) (EC 4.2.1.17), encoded by WGK_RS00655 or WGK_RS08405. MetaNetX MNXR32870.
- (R)-3-hydroxybutanoyl-CoA(4-) ⇌ crotonoyl-CoA(4-) + H2O in the cytosol. 3-hydroxyacyl-CoA ((R)-3-hydroxybutanoyl-CoA) (EC 4.2.1.55), encoded by WGK_RS20775. MetaNetX MNXR154.
- (S)-3-hydroxybutanoyl-CoA(4-) ⇌ crotonoyl-CoA(4-) + H2O in the cytosol. 3-hydroxyacyl-CoA dehydratase (3-hydroxybutanoyl-CoA) (EC 4.2.1.17), encoded by WGK_RS08405 or WGK_RS00655. MetaNetX MNXR1863.
- 2-methylcrotonoyl-CoA(4-) + H2O ⇌ (2S,3S)-3-hydroxy-2-methylbutanoyl-CoA(4-) in the cytosol. 2-Methylprop-2-enoyl-CoA (2-Methylbut-2-enoyl-CoA) (EC 4.2.1.17), encoded by WGK_RS00655 or WGK_RS08405. MetaNetX MNXR1873.
- (2S,3S)-3-hydroxy-2-methylbutanoyl-CoA(4-) + NAD+ ⇌ 2-methylacetoacetyl-CoA(4-) + H+ + NADH in the cytosol. 3-hydroxyacyl-CoA dehydrogenase (2-Methylacetoacetyl-CoA) (EC 1.1.1.35), encoded by ((WGK_RS08405 or WGK_RS00655) and unknown gene) or (WGK_RS00655 or WGK_RS08405). MetaNetX MNXR2909.
- ATP + CoA + tetradecanoate (n-C14:0) → AMP + Diphosphate + Tetradecanoyl-CoA (n-C14:0CoA) in the cytosol. Fatty-Acid- Coenzyme A Ligase (Tetradecanoate) (EC 6.2.1.3), encoded by WP_032149649.1 or WGK_RS11300.
- ATP + CoA + Hexadecanoate (n-C16:0) → AMP + Palmitoyl-CoA (n-C16:0CoA) + Diphosphate in the cytosol. C160 Fatty Acid Activation (EC 6.2.1.3), encoded by WGK_RS11300 or WP_032149649.1.
- ATP + CoA + Hexadecenoate (n-C16:1) ⇌ AMP + Hexadecenoyl-CoA (n-C16:1CoA) + Diphosphate in the cytosol. Fatty-Acid- Coenzyme A Ligase (Hexadecenoate), encoded by WP_032149649.1 or WGK_RS11300. MetaNetX MNXR99156.
- ATP + CoA + octadecanoate (n-C18:0) → AMP + Diphosphate + Stearoyl-CoA (n-C18:0CoA) in the cytosol. C180 Fatty Acid Activation (EC 6.2.1.3), encoded by WGK_RS11300 or WP_032149649.1.
- ATP + CoA + octadecenoate (n-C18:1) → AMP + Octadecenoyl-CoA (n-C18:1CoA) + Diphosphate in the cytosol. C181 Fatty Acid Activation (EC 6.2.1.3), encoded by WGK_RS11300 or WP_032149649.1.
- ATP + CoA + Fatty acid (Anteiso-C15:0) ⇌ fa4coa,Anteiso-C15:0 CoA Anteisopentadecanoyl-CoA + AMP + Diphosphate in the cytosol. fatty-acid--CoA ligase (ANTEISO15) (EC 6.2.1.3), encoded by WP_032149649.1 or WGK_RS11300. MetaNetX MNXR27602.
- ATP + CoA + Fatty acid (Anteiso-C17:0) ⇌ fa12coa,Anteiso-C17:0 CoA Anteisoheptadecanoyl-CoA + AMP + Diphosphate in the cytosol. fatty-acid--CoA ligase (ANTEISO17) (EC 6.2.1.3), encoded by WGK_RS11300 or WP_032149649.1. MetaNetX MNXR27605.
- ATP + CoA + Fatty acid (Iso-C14:0) ⇌ AMP + fa1coa,Iso-C14:0 CoA Isotetradecanoyl-CoA + Diphosphate in the cytosol. fatty-acid--CoA ligase (ISO14) (EC 6.2.1.3), encoded by WGK_RS11300 or WP_032149649.1. MetaNetX MNXR27601.
- ATP + CoA + Fatty acid (Iso-C15:0) ⇌ AMP + fa3coa,Iso-C15:0 CoA Isopentadecanoyl-CoA + Diphosphate in the cytosol. fatty-acid--CoA ligase (ISO15) (EC 6.2.1.3), encoded by WGK_RS11300 or WP_032149649.1. MetaNetX MNXR27603.
- ATP + CoA + Fatty acid (iso-C16:0) ⇌ AMP + fa6coa,Iso-C16:0 CoA Isohexadecanoyl-CoA + Diphosphate in the cytosol. fatty-acid--CoA ligase (ISO16) (EC 6.2.1.3), encoded by WP_032149649.1 or WGK_RS11300. MetaNetX MNXR27604.
- ATP + CoA + Fatty acid (Iso-C17:0) ⇌ AMP + fa11coa, Iso-C17:0 CoA Isoheptadecanoyl-CoA + Diphosphate in the cytosol. fatty-acid--CoA ligase (ISO17) (EC 6.2.1.3), encoded by WP_032149649.1 or WGK_RS11300. MetaNetX MNXR27606.
- Acetoacetyl-CoA + H+ + NADH ⇌ (S)-3-hydroxybutanoyl-CoA(4-) + NAD+ in the cytosol. 3-hydroxyacyl-CoA dehydrogenase (acetoacetyl-CoA) (EC 1.1.1.35), encoded by (unknown gene and (WGK_RS08405 or WGK_RS00655)) or (WGK_RS00655 or WGK_RS08405). MetaNetX MNXR2899.
- 3-Oxohexanoyl-CoA + H+ + NADH ⇌ (S)-3-Hydroxyhexanoyl-CoA + NAD+ in the cytosol. 3-hydroxyacyl-CoA dehydrogenase (3-oxohexanoyl-CoA) (EC 1.1.1.35), encoded by (unknown gene and (WGK_RS00655 or WGK_RS08405)) or (WGK_RS08405 or WGK_RS00655). MetaNetX MNXR2901.
- 3-Oxooctanoyl-CoA + H+ + NADH ⇌ (S)-3-Hydroxyoctanoyl-CoA + NAD+ in the cytosol. 3-hydroxyacyl-CoA dehydrogenase (3-oxooctanoyl-CoA) (EC 1.1.1.35), encoded by (unknown gene and (WGK_RS00655 or WGK_RS08405)) or (WGK_RS08405 or WGK_RS00655). MetaNetX MNXR2902.
- (S)-3-Hydroxyoctanoyl-CoA ⇌ H2O + trans-Oct-2-enoyl-CoA in the cytosol. 3-hydroxyacyl-CoA dehydratase (3-hydroxyoctanoyl-CoA) (EC 4.2.1.17), encoded by WGK_RS08405 or WGK_RS00655. MetaNetX MNXR1867.
- 3-Oxodecanoyl-CoA + H+ + NADH ⇌ (S)-3-Hydroxydecanoyl-CoA + NAD+ in the cytosol. 3-hydroxyacyl-CoA dehydrogenase (3-oxodecanoyl-CoA) (EC 1.1.1.35), encoded by ((WGK_RS08405 or WGK_RS00655) and unknown gene) or (WGK_RS08405 or WGK_RS00655). MetaNetX MNXR2903.
- (S)-3-Hydroxydecanoyl-CoA ⇌ trans-Dec-2-enoyl-CoA + H2O in the cytosol. 3-hydroxyacyl-CoA dehydratase (3-hydroxydecanoyl-CoA) (EC 4.2.1.17), encoded by WGK_RS00655 or WGK_RS08405. MetaNetX MNXR1868.
- 3-Oxododecanoyl-CoA + H+ + NADH ⇌ (S)-3-Hydroxydodecanoyl-CoA + NAD+ in the cytosol. 3-hydroxyacyl-CoA dehydrogenase (3-oxododecanoyl-CoA) (EC 1.1.1.35), encoded by ((WGK_RS00655 or WGK_RS08405) and unknown gene) or (WGK_RS08405 or WGK_RS00655). MetaNetX MNXR2904.
- (S)-3-Hydroxydodecanoyl-CoA ⇌ trans-Dodec-2-enoyl-CoA + H2O in the cytosol. 3-hydroxyacyl-CoA dehydratase (3-hydroxydodecanoyl-CoA) (EC 4.2.1.17), encoded by WGK_RS00655 or WGK_RS08405. MetaNetX MNXR1869.
- 3-Oxotetradecanoyl-CoA + H+ + NADH ⇌ (S)-3-Hydroxytetradecanoyl-CoA + NAD+ in the cytosol. 3-hydroxyacyl-CoA dehydrogenase (3-oxotetradecanoyl-CoA) (EC 1.1.1.35), encoded by ((WGK_RS00655 or WGK_RS08405) and unknown gene) or (WGK_RS08405 or WGK_RS00655). MetaNetX MNXR2905.
- (S)-3-Hydroxytetradecanoyl-CoA ⇌ H2O + trans-Tetradec-2-enoyl-CoA in the cytosol. 3-hydroxyacyl-CoA dehydratase (3-hydroxytetradecanoyl-CoA) (EC 4.2.1.17), encoded by WGK_RS00655 or WGK_RS08405. MetaNetX MNXR1870.
- 3-oxopalmitoyl-CoA(4-) + H+ + NADH ⇌ (S)-3-Hydroxyhexadecanoyl-CoA + NAD+ in the cytosol. 3-hydroxyacyl-CoA dehydrogenase (3-oxohexadecanoyl-CoA) (EC 1.1.1.35), encoded by (unknown gene and (WGK_RS00655 or WGK_RS08405)) or (WGK_RS08405 or WGK_RS00655). MetaNetX MNXR2906.
- (S)-3-Hydroxyhexadecanoyl-CoA ⇌ H2O + trans-Hexadec-2-enoyl-CoA in the cytosol. 3-hydroxyacyl-CoA dehydratase (3-hydroxyhexadecanoyl-CoA) (EC 4.2.1.17), encoded by WGK_RS08405 or WGK_RS00655. MetaNetX MNXR1871.
- (3S)-3-Hydroxyadipyl-CoA + NAD+ → H+ + NADH + 3-Oxoadipyl-CoA in the cytosol. 3-hydroxyadipyl-CoA dehydrogenase (NADH) (EC 1.1.1.35), encoded by (unknown gene and (WGK_RS00655 or WGK_RS08405)) or (WGK_RS08405 or WGK_RS00655). MetaNetX MNXR60328.
- docosanoylcoa + H2O ⇌ CoA + Behenic acid + H+ in the cytosol. Palmitoyl Coenzyme A Hydrolase, encoded by WGK_RS09315 or WGK_RS18210. MetaNetX MNXR103463.
- H2O + tetracosanoyl-CoA (n-C24:0CoA) ⇌ CoA + H+ + lignocerate in the cytosol. Palmitoyl Coenzyme A Hydrolase (EC 3.1.2.2), encoded by WGK_RS18210 or WGK_RS09315.
- H2O + nervonyl coenzyme A ⇌ CoA + H+ + nervonate in the cytosol. RE3237, encoded by WGK_RS09315 or WGK_RS18210. MetaNetX MNXR103843.
- 11-cis-eicosenoyl-CoA + H2O ⇌ Eicosenoic acid + CoA + H+ in the cytosol. RE3238, encoded by WGK_RS09315 or WGK_RS18210. MetaNetX MNXR103844.
- cis-13-docosenoyl-CoA + H2O ⇌ CoA + docosenoic acid (C22:1) + H+ in the cytosol. RE3239, encoded by WGK_RS09315 or WGK_RS18210. MetaNetX MNXR103845.

Subsystem: Fatty acid synthesis